Starch and sucrose metabolism in Bacteroides vulgatus ERR2230086
Subsystem of AGORA2 Bacteroides vulgatus ERR2230086, a genome-scale metabolic model of Bacteroides vulgatus ERR2230086, version 2.01. It holds 19 reactions and 13 genes.

1. Alpha-Amylase, Extracellular (Glygn2 -> Glygn4), periplasmatic
   glycogen, structure 2 (glycogenin-1,6-{7[1,4-Glc], 4[1,4-Glc]}) + 8 H2O -> 8 D-glucose + glycogen, structure 4 (glycogenin-1,6-{2[1,4-Glc], [1,4-Glc]})  (periplasm)

2. Oligo-1, 6-Glucosidase (Glygn4 -> Glygn5), Extracellular, periplasmatic
   glycogen, structure 4 (glycogenin-1,6-{2[1,4-Glc], [1,4-Glc]}) + H2O -> D-glucose + glycogen, structure 5 (glycogenin-2[1,4-Glc])  (periplasm)

3. Glucoamylase, Extracellular (Glygn5 -> Malt), periplasmatic
   glycogen, structure 5 (glycogenin-2[1,4-Glc]) + H2O -> Tyr-194 of apo-glycogenin protein (primer for glycogen synthesis) + Maltose  (periplasm)

4. Amylopectin hydrolysis, periplasmatic
   Amylopectin, 900 repeat units + 299 H2O -> 300 maltotriose  (periplasm)

5. amylose hydrolysis by alpha-1,4-amylase, periplasmatic
   amylose (n=300 repeat units, alpha-1,4-glc) + 199 H2O -> 100 D-glucose + 100 Maltose  (periplasm)

6. 1,4-beta-D-Glucan glucohydrolase, EC 3.2.1.21
   cellobiose + H2O -> 2 D-glucose  (cytosol)
   Genes: ERR2230086.contigs.RAST.CDS.3489 or ERR2230086.contigs.RAST.CDS.2073

7. beta-glucosidase (methyl-alpha-D-glucoside), EC 3.2.1.21
   H2O + alpha-Methyl-D-glucoside <-> D-glucose + methanol  (cytosol)
   Genes: ERR2230086.contigs.RAST.CDS.3489 or ERR2230086.contigs.RAST.CDS.2073

8. beta-glucosidase, EC 3.2.1.21
   H2O + beta-Methylglucoside <-> D-glucose + methanol  (cytosol)
   Genes: ERR2230086.contigs.RAST.CDS.3489 or ERR2230086.contigs.RAST.CDS.2073

9. Maltodextrin glucosidase (dextrin), EC 3.2.1.20
   Dextrin + 5 H2O -> 6 D-glucose  (cytosol)

10. glycogen phosphorylase
   Glycogen + phosphate -> D-Glucose 1-phosphate  (cytosol)
   Genes: ERR2230086.contigs.RAST.CDS.348 or ERR2230086.contigs.RAST.CDS.178

11. Maltodextrin Glucosidase (Maltotriose), EC 3.2.1.20
   H2O + maltotriose -> D-glucose + Maltose  (cytosol)

12. Amylomaltase (maltotriose), EC 2.4.1.25
   Maltose + maltotriose -> D-glucose + Maltotetraose  (cytosol)
   Genes: ERR2230086.contigs.RAST.CDS.2193

13. Amylomaltase (maltotetraose), EC 2.4.1.25
   Maltose + Maltotetraose -> D-glucose + maltopentaose  (cytosol)
   Genes: ERR2230086.contigs.RAST.CDS.2193

14. Amylomaltase (maltopentaose), EC 2.4.1.25
   Maltose + maltopentaose -> D-glucose + Maltohexaose  (cytosol)
   Genes: ERR2230086.contigs.RAST.CDS.2193

15. Amylomaltase (maltohexaose), EC 2.4.1.25
   Maltose + Maltohexaose -> D-glucose + maltoheptaose  (cytosol)
   Genes: ERR2230086.contigs.RAST.CDS.2193

16. Alpha-Glucosidase, EC 3.2.1.20
   H2O + Maltose -> 2 D-glucose  (cytosol)
   Genes: ERR2230086.contigs.RAST.CDS.160 or ERR2230086.contigs.RAST.CDS.4204 or ERR2230086.contigs.RAST.CDS.1437 or ERR2230086.contigs.RAST.CDS.3520 or ERR2230086.contigs.RAST.CDS.1917

17. maltose O-acetyltransferase, EC 2.3.1.79
   Acetyl-CoA + Maltose <-> Acetyl-maltose + CoA  (cytosol)
   Genes: ERR2230086.contigs.RAST.CDS.2632 or ERR2230086.contigs.RAST.CDS.3031

18. alpha,alpha-trehalose-phosphate synthase (UDP-forming), EC 2.4.1.15
   D-Glucose 6-phosphate + UDPglucose -> H+ + alpha,alpha-Trehalose 6-phosphate + UDP  (cytosol)
   Genes: ERR2230086.contigs.RAST.CDS.3016

19. trehalose-phosphatase, EC 3.1.3.12
   H2O + alpha,alpha-Trehalose 6-phosphate -> phosphate + Trehalose  (cytosol)
   Genes: ERR2230086.contigs.RAST.CDS.3016

Genes: ERR2230086.contigs.RAST.CDS.2193, ERR2230086.contigs.RAST.CDS.3489, ERR2230086.contigs.RAST.CDS.2073, ERR2230086.contigs.RAST.CDS.348, ERR2230086.contigs.RAST.CDS.178, ERR2230086.contigs.RAST.CDS.160, ERR2230086.contigs.RAST.CDS.4204, ERR2230086.contigs.RAST.CDS.1437, ERR2230086.contigs.RAST.CDS.3520, ERR2230086.contigs.RAST.CDS.1917, ERR2230086.contigs.RAST.CDS.2632, ERR2230086.contigs.RAST.CDS.3031, ERR2230086.contigs.RAST.CDS.3016